Vitamin B6 metabolism in Loigolactobacillus coryniformis subsp. coryniformis KCTC 3167 = DSM 20001
Subsystem of Lactobacillus coryniformis subsp. coryniformis KCTC 3167 = DSM 20001 (Tjmoutinho/Lactobacillus), a genome-scale metabolic model of Loigolactobacillus coryniformis subsp. coryniformis KCTC 3167 = DSM 20001. It holds 7 reactions and 7 genes.
The model file names no subsystems; reactions are grouped by the subsystem or pathway that their identifiers have in BiGG, VMH, KEGG or MetaCyc, so a group may be only a fragment of its pathway.

1. D-erythrose 4-phosphate:NAD+ oxidoreductase (rxn01331_c), EC 1.2.1.72
   H2O + NAD + D-Erythrose4-phosphate => NADH + 2 H+ + 4-Phosphoerythronate  (cytosol)
   Genes: 913848_._7_._peg_._2138

2. ATP:pyridoxal 5'-phosphotransferase (rxn00124_c), EC 2.7.1.35
   ATP + Pyridoxal <=> ADP + Pyridoxal phosphate + H+  (cytosol)
   Genes: (913848_._7_._peg_._2086 or 913848_._7_._peg_._813) or (913848_._7_._peg_._1076 or 913848_._7_._peg_._2596)

3. O-Phospho-4-hydroxy-L-threonine phospho-lyase (adding water) (rxn03446_c), EC 4.2.3.1
   H2O + 4-(Phosphonooxy)-threonine => Phosphate + 4-Hydroxy-L-threonine  (cytosol)
   Genes: 913848_._7_._peg_._243

4. ATP:pyridoxine 5'-phosphotransferase (rxn01396_c), EC 2.7.1.-, 2.7.1.35
   ATP + Pyridoxol <=> ADP + H+ + Pyridoxine phosphate  (cytosol)
   Genes: (913848_._7_._peg_._2086 or 913848_._7_._peg_._813) or (913848_._7_._peg_._1076 or 913848_._7_._peg_._2596)

5. ATP:pyridoxal 5'-phosphotransferase (rxn01807_c), EC 2.7.1.35
   ATP + PM <=> ADP + H+ + Pyridoxamine phosphate  (cytosol)
   Genes: (913848_._7_._peg_._2086 or 913848_._7_._peg_._813) or (913848_._7_._peg_._1076 or 913848_._7_._peg_._2596)

6. O-Phospho-4-hydroxy-L-threonine:2-oxoglutarate aminotransferase (rxn03445_c), EC 2.6.1.52
   2-Oxoglutarate + 4-(Phosphonooxy)-threonine <=> L-Glutamate + 2-Oxo-3-hydroxy-4-phosphobutanoate  (cytosol)
   Genes: 913848_._7_._peg_._2515

7. Pyridoxal 5-phosphate synthase (rxn05144_c)
   L-Glutamine + Glyceraldehyde3-phosphate + D-Ribulose5-phosphate => 3 H2O + Phosphate + Pyridoxal phosphate + L-Glutamate + H+  (cytosol)